411473.3 (emmamglass/ProbioticsAndWomensHealth): Citrate cycle (TCA cycle)
Organism: Ruminococcus callidus ATCC 27760
9 reactions and 11 genes.
The model file names no subsystems; reactions are grouped by the subsystem or pathway that their identifiers have in BiGG, VMH, KEGG or MetaCyc, so a group may be only a fragment of its pathway.
Identifiers like dau:Daud_1249 are KEGG genes, often of other species, which seem to stand in for this genome's matching genes.

1. Complex_II, EC 1.3.5.1
   Succinate + Q <=> Fumarate + QH2  (cytosol)
   Genes: dau:Daud_1249 or lgn:ABM34_06385 or oni:Osc7112_2223 or pxv:FXF36_03685 or ddh:Desde_3673

2. Fumarate Hydratase, EC 4.2.1.2
   L-Malate <=> H2O + Fumarate  (cytosol)
   Genes: tbe:Trebr_2037

3. Pyruvic Carboxylase, EC 6.4.1.1
   ATP + Pyruvate + H2CO3 => ADP + Phosphate + Oxaloacetate + H+  (cytosol)
   Genes: scc:Spico_1310

4. Citrate Synthase, EC 2.3.3.1, 2.3.3.16, 2.3.3.3
   Acetyl-CoA + Oxaloacetate + H2O => CoA + Citrate + H+  (cytosol)
   Genes: rch:RUM_03810 or rch:RUM_11710

5. Aconitate Hydratase, EC 4.2.1.3, 4.2.1.4
   Citrate <=> H2O + cis-Aconitate  (cytosol)
   Genes: rch:RUM_21050

6. Aconitate Hydratase, Cytoplasmic, Putative / Citrate Hydro-Lyase/Aconitase, Putative, EC 4.2.1.3
   cis-Aconitate + H2O <=> Isocitrate  (cytosol)
   Genes: rch:RUM_21050

7. Isocitrate:Nadp+ Oxidoreductase, EC 1.1.1.42
   NADP + Isocitrate <=> NADPH + H+ + Oxalosuccinate  (cytosol)
   Genes: rch:RUM_21030

8. IDH (ambiguous), EC 1.1.1.42, 4.1.1.-
   Oxalosuccinate + H+ => CO2 + 2-Oxoglutarate  (cytosol)
   Genes: rch:RUM_21030

9. Succinate:CoA ligase (GDP-forming), EC 6.2.1.4
   CoA + Succinate + GTP <=> Phosphate + GDP + Succinyl-CoA  (cytosol)